One subsystem of AGORA2 Bacillus cereus ATCC 14579, a genome-scale metabolic model of Bacillus cereus ATCC 14579, version 2.01: 3 reactions and 2 genes.

reaction | equation | compartment | EC | gene rule | PMID
S-Adenosyl-L-methionine: Avermectin B2b aglycone methyltransferase | Avermectin B2b aglycone + S-Adenosyl-L-methionine <-> S-Adenosyl-L-homocysteine + Avermectin A2b aglycone + H+ | cytosol | - | BC1206 or NP_830990.1 | -
S-Adenosyl-L-methionine: Avermectin B1a aglycone methyltransferase | Avermectin B1a aglycone + S-Adenosyl-L-methionine <-> S-Adenosyl-L-homocysteine + Avermectin A1a aglycone + H+ | cytosol | - | NP_830990.1 or BC1206 | -
S-Adenosyl-L-methionine:  Avermectin B1b aglycone methyltransferase | Avermectin B1b aglycone + S-Adenosyl-L-methionine <-> S-Adenosyl-L-homocysteine + Avermectin A1b aglycone + H+ | cytosol | - | NP_830990.1 or BC1206 | -

Subsystem: Biosynthesis of 12-, 14- and 16-membered macrolides